A KEGG organism pathway
Organism: Sphingosinicella microcystinivorans (Prokaryotes > Bacteria > Alphaproteobacteria > Sphingosinicella) (part 8 of 8)
Derived from the reference map by orthology, which does not show that the pathway is active here.

[Further reactions]
- 3-(Methylthio)propanoate <=> 1,2-Dihydroxy-5-(methylthio)pent-1-en-3-one. 1,2-Dihydroxy-5-(methylthio)pent-1-en-3-one + Oxygen <=> 3-(Methylthio)propanoate + Formate + CO (R07363, EC 1.13.11.53). Catalysed by 1,2-dihydroxy-3-keto-5-methylthiopentene dioxygenase: mtnD.
- Phytic acid <=> D-myo-Inositol 1,2,4,5,6-pentakisphosphate. Phytic acid + H2O <=> D-myo-Inositol 1,2,4,5,6-pentakisphosphate + Orthophosphate (R03371, EC 3.1.3.8). Catalysed by 3-phytase: SmB9_06990.
- CDP-diacylglycerol <=> Phosphatidylglycerophosphate. CDP-diacylglycerol + sn-Glycerol 3-phosphate <=> CMP + Phosphatidylglycerophosphate (R01801, EC 2.7.8.5). Catalysed by CDP-diacylglycerol---glycerol-3-phosphate 3-phosphatidyltransferase: SmB9_28340.
- CDP-diacylglycerol + Phosphatidylglycerol <=> Cardiolipin. Phosphatidylglycerol + CDP-diacylglycerol <=> Cardiolipin + CMP (R02030, EC 2.7.8.41). Catalysed by cardiolipin synthase (CMP-forming): SmB9_36630.
- Cardiolipin <=> Phosphatidylglycerol. Phosphatidylglycerol + Phosphatidylethanolamine <=> Cardiolipin + Ethanolamine (R11062, EC 2.7.8.-). Catalysed by cardiolipin synthase C: SmB9_28810.
- D-Glucose 6-phosphate <=> D-Glucose. ATP + D-Glucose <=> ADP + D-Glucose 6-phosphate (R00299, EC 2.7.1.2). Catalysed by glucokinase: glk.
- D-Glucose 6-phosphate <=> D-Fructose 6-phosphate (R00771, EC 5.3.1.9). Catalysed by glucose-6-phosphate isomerase: pgi.
- D-Glucose 6-phosphate <=> 1D-myo-Inositol 3-phosphate (R07324, EC 5.5.1.4). Catalysed by myo-inositol-1-phosphate synthase: SmB9_25600.
- D-Ornithine <=> 5-Amino-2-oxopentanoic acid. D-Ornithine + 2-Oxo acid <=> 5-Amino-2-oxopentanoic acid + D-Amino acid (R02459, EC 2.6.1.21). Catalysed by D-alanine transaminase: SmB9_19520.
- Glutathione <=> Cys-Gly. Glutathione + H2O <=> Cys-Gly + L-Glutamate (R00494, EC 3.4.19.13). Catalysed by gamma-glutamyltranspeptidase / glutathione hydrolase: ggt_1 (SmB9_00460), ggt_2 (SmB9_06200), SmB9_10750, SmB9_14370, ggtA (SmB9_20580), SmB9_26810, ggt_3 (SmB9_26840).
- Cys-Gly <=> Glycine + L-Cysteine. Cys-Gly + H2O <=> L-Cysteine + Glycine (R00899, EC 3.4.11.1, 3.4.11.2). Catalysed by leucyl aminopeptidase: SmB9_03210, pepA_1 (SmB9_30940), pepA_2 (SmB9_34010); aminopeptidase N: pepN_1 (SmB9_04960), pepN_2 (SmB9_09480).
- Glutathione <=> (5-L-Glutamyl)-L-amino acid. Glutathione + L-Amino acid <=> Cys-Gly + (5-L-Glutamyl)-L-amino acid (R01262, EC 2.3.2.2). Catalysed by gamma-glutamyltranspeptidase / glutathione hydrolase: ggt_1, ggt_2, SmB9_10750, SmB9_14370, ggtA, SmB9_26810, ggt_3.
- Glutathione <=> R-S-Glutathione. RX + Glutathione <=> Halide + R-S-Glutathione (R03522, EC 2.5.1.18). Catalysed by glutathione S-transferase: SmB9_01460, gst_1 (SmB9_02570), SmB9_02980, SmB9_05110, SmB9_15090, SmB9_15470, gst_2 (SmB9_17950), SmB9_28310.
- R-S-Glutathione <=> R-S-Cysteinylglycine. R-S-Glutathione + H2O <=> R-S-Cysteinylglycine + L-Glutamate (R03916, EC 2.3.2.2). Catalysed by gamma-glutamyltranspeptidase / glutathione hydrolase: ggt_1, ggt_2, SmB9_10750, SmB9_14370, ggtA, SmB9_26810, ggt_3.
- R-S-Cysteinylglycine <=> S-Substituted L-cysteine. R-S-Cysteinylglycine + H2O <=> S-Substituted L-cysteine + Glycine (R04951, EC 3.4.11.1, 3.4.11.2). Catalysed by leucyl aminopeptidase: SmB9_03210, pepA_1, pepA_2; aminopeptidase N: pepN_1, pepN_2.
- Glutathione disulfide <=> Glutathione. 2 Glutathione + NADP+ <=> Glutathione disulfide + NADPH + H+ (R00115, EC 1.8.1.7). Catalysed by glutathione reductase (NADPH): SmB9_34420.
- Glutathione disulfide <=> Glutathione. 2 Glutathione + ROOH <=> Glutathione disulfide + H2O + ROH (R12578, EC 1.11.1.27). Catalysed by glutaredoxin/glutathione-dependent peroxiredoxin: SmB9_12670.
- Nitroalkane <=> Nitrite. Ethylnitronate + Oxygen + Reduced FMN <=> Acetaldehyde + Nitrite + FMN + H2O (R00025, EC 1.13.12.16). Catalysed by nitronate monooxygenase: SmB9_10200, SmB9_27890, SmB9_31500.
- Peptide <=> L-Proline. Peptide + H2O <=> L-Proline + Peptide (R00135, EC 3.4.11.5). Catalysed by proline iminopeptidase: SmB9_00970, SmB9_10010.
- (R)-Malate <=> Pyruvate. (R)-Malate + NAD+ <=> Pyruvate + CO2 + NADH + H+ (R00215, EC 1.1.1.83). Catalysed by tartrate dehydrogenase/decarboxylase / D-malate dehydrogenase: SmB9_17390.
- 4-Carboxy-4-hydroxy-2-oxoadipate <=> Oxaloacetate. 4-Carboxy-4-hydroxy-2-oxoadipate <=> Oxaloacetate + Pyruvate (R00350, EC 4.1.3.17). Catalysed by 4-hydroxy-4-methyl-2-oxoglutarate aldolase: SmB9_09300.
- L-Asparagine <=> L-Aspartate. L-Asparagine + H2O <=> L-Aspartate + Ammonia (R00485, EC 3.5.1.1). Catalysed by L-asparaginase / beta-aspartyl-peptidase: SmB9_20830, ansA (SmB9_27870).
- L-Asparagine <=> L-Aspartate. ATP + L-Aspartate + L-Glutamine + H2O <=> AMP + Diphosphate + L-Asparagine + L-Glutamate (R00578, EC 6.3.5.4). Catalysed by asparagine synthase (glutamine-hydrolysing): SmB9_00550, SmB9_14580, SmB9_27680, SmB9_32620.
- ITP <=> IMP. ITP + H2O <=> IMP + Diphosphate (R00720, EC 3.6.1.66). Catalysed by XTP/dITP diphosphohydrolase: SmB9_15370; nucleoside triphosphate diphosphatase: mazG.
- ITP <=> IDP. ATP + IDP <=> ADP + ITP (R00722, EC 2.7.4.6). Catalysed by nucleoside-diphosphate kinase: ndk.
- Ethanol <=> Acetaldehyde. Ethanol + NAD+ <=> Acetaldehyde + NADH + H+ (R00754, EC 1.1.1.1). Catalysed by S-(hydroxymethyl)glutathione dehydrogenase / alcohol dehydrogenase: adhC.
- ADP-ribose <=> D-Ribose 5-phosphate. ADP-ribose + H2O <=> AMP + D-Ribose 5-phosphate (R01054, EC 3.6.1.13, 3.6.1.-). Catalysed by ADP-ribose diphosphatase: SmB9_08130.
- O-Acetyl-L-homoserine <=> L-Homocysteine. O-Acetyl-L-homoserine + Hydrogen sulfide <=> L-Homocysteine + Acetate (R01287, EC 2.5.1.49). Catalysed by O-acetylhomoserine (thiol)-lyase: SmB9_23380.
- Acyl-[acyl-carrier protein] <=> trans-2,3-Dehydroacyl-[acyl-carrier protein]. Acyl-[acyl-carrier protein] + NADP+ <=> trans-2,3-Dehydroacyl-[acyl-carrier protein] + NADPH + H+ (R01404, EC 1.3.1.10). Catalysed by enoyl-[acyl-carrier protein] reductase I: fabI1.
- Cob(I)alamin <=> Cobamide coenzyme. ATP + Cob(I)alamin <=> Triphosphate + Cobamide coenzyme (R01492, EC 2.5.1.17). Catalysed by cob(I)alamin adenosyltransferase: SmB9_08340.
- Deoxycytidine <=> dCMP. dCMP + H2O <=> Deoxycytidine + Orthophosphate (R01664, EC 3.1.3.5). Catalysed by 5'/3'-nucleotidase: surE.
- Butanoic acid <=> Butanoyl-CoA. ATP + Butanoic acid + CoA <=> AMP + Diphosphate + Butanoyl-CoA (R01176, EC 6.2.1.2). Catalysed by medium-chain acyl-CoA synthetase: SmB9_03750.
- Pyridoxal <=> Pyridoxamine. Pyridoxamine + H2O + Oxygen <=> Pyridoxal + Ammonia + Hydrogen peroxide (R01710, EC 1.4.3.5). Catalysed by pyridoxamine 5'-phosphate oxidase: pdxH.
- Pyridoxal <=> Pyridoxine. Pyridoxine + Oxygen <=> Pyridoxal + Hydrogen peroxide (R01711, EC 1.4.3.5). Catalysed by pyridoxamine 5'-phosphate oxidase: pdxH.
- (R)-S-Lactoylglutathione <=> (R)-Lactate. (R)-S-Lactoylglutathione + H2O <=> Glutathione + (R)-Lactate (R01736, EC 3.1.2.6). Catalysed by hydroxyacylglutathione hydrolase: gloB (SmB9_14360), SmB9_28700.
- O-Acetyl-L-homoserine <=> L-Homoserine. Acetyl-CoA + L-Homoserine <=> CoA + O-Acetyl-L-homoserine (R01776, EC 2.3.1.31). Catalysed by homoserine O-succinyltransferase/O-acetyltransferase: metA.
- O-Acetyl-L-homoserine <=> L-Homocysteine. O-Acetyl-L-homoserine + Thiosulfate + Thioredoxin + H+ <=> L-Homocysteine + Sulfite + Thioredoxin disulfide + Acetate (R02026). Catalysed by O-acetylhomoserine (thiol)-lyase: SmB9_23380.
- Imidazole-4-acetaldehyde <=> Imidazole-4-acetate. Imidazole-4-acetaldehyde + NAD+ + H2O <=> Imidazole-4-acetate + NADH + H+ (R04065, EC 1.2.1.3). Catalysed by aldehyde dehydrogenase (NAD+): SmB9_11360, SmB9_17560, aldA, SmB9_32880.
- Arachidonate <=> Phosphatidylcholine. Phosphatidylcholine + H2O <=> 1-Acyl-sn-glycero-3-phosphocholine + Arachidonate (R01317, EC 3.1.1.4). Catalysed by phospholipase A1/A2: SmB9_25800.
- Nicotinamide-beta-riboside <=> Nicotinamide D-ribonucleotide. Nicotinamide D-ribonucleotide + H2O <=> Nicotinamide-beta-riboside + Orthophosphate (R02323, EC 3.1.3.5). Catalysed by 5'/3'-nucleotidase: surE.
- Nicotinamide D-ribonucleotide <=> NAD+. NAD+ + H2O <=> AMP + Nicotinamide D-ribonucleotide (R00103, EC 3.6.1.22, 3.6.1.9). Catalysed by NAD+ diphosphatase: SmB9_28650; nucleoside triphosphate diphosphatase: mazG.
- Nicotinamide D-ribonucleotide <=> NAD+. ATP + Nicotinamide D-ribonucleotide <=> Diphosphate + NAD+ (R00137, EC 2.7.7.18). Catalysed by nicotinate-nucleotide adenylyltransferase: nadD.
- Nicotinamide D-ribonucleotide <=> Nicotinate D-ribonucleotide. Nicotinamide D-ribonucleotide + H2O <=> Nicotinate D-ribonucleotide + Ammonia (R02322, EC 3.5.1.42). Catalysed by nicotinamide-nucleotide amidase: cinA (SmB9_26370).
- Deoxyuridine <=> dUMP. ATP + Deoxyuridine <=> ADP + dUMP (R02099, EC 2.7.1.21). Catalysed by thymidine kinase: tdk.
- Deoxyuridine <=> dUMP. dUMP + H2O <=> Deoxyuridine + Orthophosphate (R02102, EC 3.1.3.5). Catalysed by 5'/3'-nucleotidase: surE.
- (R)-Lactaldehyde <=> Methylglyoxal. (R)-Lactaldehyde + NAD+ <=> Methylglyoxal + NADH + H+ (R02527, EC 1.1.1.79). Catalysed by glyoxylate/hydroxypyruvate reductase: SmB9_17360.
- (R)-S-Lactoylglutathione <=> Methylglyoxal. (R)-S-Lactoylglutathione <=> Glutathione + Methylglyoxal (R02530, EC 4.4.1.5). Catalysed by lactoylglutathione lyase: SmB9_14350.
- beta-D-Fructose 6-phosphate <=> alpha-D-Glucose 6-phosphate. alpha-D-Glucose 6-phosphate <=> beta-D-Fructose 6-phosphate (R02740, EC 5.3.1.9). Catalysed by glucose-6-phosphate isomerase: pgi.
- 3-Oxoacyl-[acyl-carrier protein] <=> (3R)-3-Hydroxyacyl-[acyl-carrier protein]. (3R)-3-Hydroxyacyl-[acyl-carrier protein] + NADP+ <=> 3-Oxoacyl-[acyl-carrier protein] + NADPH + H+ (R02767, EC 1.1.1.100). Catalysed by 3-oxoacyl-[acyl-carrier protein] reductase: SmB9_03270, fabG, SmB9_32920, SmB9_33060, SmB9_34190.
- (3R)-3-Hydroxyacyl-[acyl-carrier protein] <=> trans-2,3-Dehydroacyl-[acyl-carrier protein]. (3R)-3-Hydroxyacyl-[acyl-carrier protein] <=> trans-2,3-Dehydroacyl-[acyl-carrier protein] + H2O (R10208, EC 4.2.1.59). Catalysed by 3-hydroxyacyl-[acyl-carrier-protein] dehydratase: fabZ.
- UDP-N-acetylmuramoyl-L-alanine <=> UDP-N-acetylmuramoyl-L-alanyl-D-glutamate. ATP + UDP-N-acetylmuramoyl-L-alanine + D-Glutamate <=> ADP + Orthophosphate + UDP-N-acetylmuramoyl-L-alanyl-D-glutamate (R02783, EC 6.3.2.9). Catalysed by UDP-N-acetylmuramoylalanine--D-glutamate ligase: murD (SmB9_35360).
- UDP-N-acetylmuramoyl-L-alanyl-gamma-D-glutamyl-L-lysine <=> UDPMurNAc(oyl-L-Ala-D-gamma-Glu-L-Lys-D-Ala-D-Ala). ATP + UDP-N-acetylmuramoyl-L-alanyl-gamma-D-glutamyl-L-lysine + D-Alanyl-D-alanine <=> ADP + Orthophosphate + UDPMurNAc(oyl-L-Ala-D-gamma-Glu-L-Lys-D-Ala-D-Ala) (R04573, EC 6.3.2.10). Catalysed by UDP-N-acetylmuramoyl-tripeptide--D-alanyl-D-alanine ligase: murF.
- UDPMurNAc(oyl-L-Ala-D-gamma-Glu-L-Lys-D-Ala-D-Ala) <=> MurAc(oyl-L-Ala-D-gamma-Glu-L-Lys-D-Ala-D-Ala)-diphospho-undecaprenol. UDPMurNAc(oyl-L-Ala-D-gamma-Glu-L-Lys-D-Ala-D-Ala) + di-trans,poly-cis-Undecaprenyl phosphate <=> UMP + MurAc(oyl-L-Ala-D-gamma-Glu-L-Lys-D-Ala-D-Ala)-diphospho-undecaprenol (R05629, EC 2.7.8.13). Catalysed by phospho-N-acetylmuramoyl-pentapeptide-transferase: mraY.
- MurAc(oyl-L-Ala-D-gamma-Glu-L-Lys-D-Ala-D-Ala)-diphospho-undecaprenol <=> Undecaprenyl-diphospho-N-acetylmuramoyl-(N-acetylglucosamine)-L-alanyl-gamma-D-glutamyl-L-lysyl-D-alanyl-D-alanine. MurAc(oyl-L-Ala-D-gamma-Glu-L-Lys-D-Ala-D-Ala)-diphospho-undecaprenol + UDP-N-acetyl-alpha-D-glucosamine <=> Undecaprenyl-diphospho-N-acetylmuramoyl-(N-acetylglucosamine)-L-alanyl-gamma-D-glutamyl-L-lysyl-D-alanyl-D-alanine + UDP (R05662, EC 2.4.1.227). Catalysed by UDP-N-acetylglucosamine--N-acetylmuramyl-(pentapeptide) pyrophosphoryl-undecaprenol N-acetylglucosamine transferase: murG.
- XTP <=> Xanthosine 5'-phosphate. XTP + H2O <=> Xanthosine 5'-phosphate + Diphosphate (R02720, EC 3.6.1.66). Catalysed by XTP/dITP diphosphohydrolase: SmB9_15370.
- Pantetheine <=> Pantetheine 4'-phosphate. ATP + Pantetheine <=> ADP + Pantetheine 4'-phosphate (R02971, EC 2.7.1.33). Catalysed by type III pantothenate kinase: coaX.
- UDP-N-acetylmuramoyl-L-alanine <=> UDP-N-acetylmuramate. ATP + UDP-N-acetylmuramate + L-Alanine <=> ADP + Orthophosphate + UDP-N-acetylmuramoyl-L-alanine (R03193, EC 6.3.2.8). Catalysed by UDP-N-acetylmuramate--alanine ligase: murC (SmB9_35330).
- 4-Trimethylammoniobutanal <=> 4-Trimethylammoniobutanoate. 4-Trimethylammoniobutanal + NAD+ + H2O <=> 4-Trimethylammoniobutanoate + NADH + H+ (R03283, EC 1.2.1.3). Catalysed by aldehyde dehydrogenase (NAD+): SmB9_11360, SmB9_17560, aldA, SmB9_32880.
- L-Hydroxylysine <=> 5-Phosphooxy-L-lysine. GTP + L-Hydroxylysine <=> GDP + 5-Phosphooxy-L-lysine (R03378, EC 2.7.1.81). Catalysed by hydroxylysine kinase: SmB9_17490.
- 3'-AMP <=> Adenosine. 3'-AMP + H2O <=> Adenosine + Orthophosphate (R01562, EC 3.1.3.6). Catalysed by 5'/3'-nucleotidase: surE.
- 3'-UMP <=> Uridine. 3'-UMP + H2O <=> Uridine + Orthophosphate (R01877, EC 3.1.3.6). Catalysed by 5'/3'-nucleotidase: surE.
- Carbamate <=> Carbamoyl phosphate. ATP + Carbamate <=> ADP + Carbamoyl phosphate (R01395, EC 6.3.5.5). Catalysed by carbamoyl-phosphate synthase large subunit: carB; carbamoyl-phosphate synthase small subunit: carA.
- D-Allose 6-phosphate <=> D-Allulose 6-phosphate (R09030, EC 5.3.1.6). Catalysed by ribose 5-phosphate isomerase B: rpiB.
- L-Selenocysteine <=> L-Alanine + Hydrogen selenide. L-Selenocysteine + Reduced acceptor <=> Hydrogen selenide + L-Alanine + Acceptor (R03599, EC 4.4.1.16). Catalysed by cysteine desulfurase / selenocysteine lyase: SmB9_06130.
- Linoleate <=> Phosphatidylcholine. Phosphatidylcholine + H2O <=> 1-Acyl-sn-glycero-3-phosphocholine + Linoleate (R07064, EC 3.1.1.4). Catalysed by phospholipase A1/A2: SmB9_25800.
- Phylloquinone <=> Phylloquinol. Phylloquinone + NADH + H+ <=> Phylloquinol + NAD+ (R03816, EC 1.6.5.2). Catalysed by NAD(P)H dehydrogenase (quinone): SmB9_19930.
- Glutaminyl-tRNA <=> L-Glutamyl-tRNA(Gln). Glutaminyl-tRNA + L-Glutamate + Orthophosphate + ADP <=> L-Glutamyl-tRNA(Gln) + L-Glutamine + ATP + H2O (R03905, EC 6.3.5.7). Catalysed by aspartyl-tRNA(Asn)/glutamyl-tRNA(Gln) amidotransferase subunit A: gatA_1 (SmB9_17810), gatA_2 (SmB9_22950); aspartyl-tRNA(Asn)/glutamyl-tRNA(Gln) amidotransferase subunit B: gatB (SmB9_22970); aspartyl-tRNA(Asn)/glutamyl-tRNA(Gln) amidotransferase subunit C: gatC (SmB9_22940).
- 3'-CMP <=> Cytidine. 3'-CMP + H2O <=> Cytidine + Orthophosphate (R02370, EC 3.1.3.6). Catalysed by 5'/3'-nucleotidase: surE.
- 3-Hydroxyisovaleryl-CoA <=> 3-Methylcrotonyl-CoA. 3-Hydroxyisovaleryl-CoA <=> 3-Methylcrotonyl-CoA + H2O (R04137, EC 4.2.1.17). Catalysed by 3-hydroxyacyl-CoA dehydrogenase / enoyl-CoA hydratase / 3-hydroxybutyryl-CoA epimerase: SmB9_27450.
- (2S,3S)-3-Hydroxy-2-methylbutanoyl-CoA <=> 2-Methylacetoacetyl-CoA. (2S,3S)-3-Hydroxy-2-methylbutanoyl-CoA + NAD+ <=> 2-Methylacetoacetyl-CoA + NADH + H+ (R04203, EC 1.1.1.35). Catalysed by 3-hydroxyacyl-CoA dehydrogenase / enoyl-CoA hydratase / 3-hydroxybutyryl-CoA epimerase: SmB9_27450.
- (2S,3S)-3-Hydroxy-2-methylbutanoyl-CoA <=> 2-Methylbut-2-enoyl-CoA. (2S,3S)-3-Hydroxy-2-methylbutanoyl-CoA <=> 2-Methylbut-2-enoyl-CoA + H2O (R04204, EC 4.2.1.17). Catalysed by 3-hydroxyacyl-CoA dehydrogenase / enoyl-CoA hydratase / 3-hydroxybutyryl-CoA epimerase: SmB9_27450.
- 2-Methylbut-2-enoyl-CoA <=> (S)-2-Methylbutanoyl-CoA. (S)-2-Methylbutanoyl-CoA + Acceptor <=> 2-Methylbut-2-enoyl-CoA + Reduced acceptor (R03172, EC 1.3.8.7). Catalysed by acyl-CoA dehydrogenase: SmB9_05800, SmB9_10290, SmB9_21540, SmB9_25150, SmB9_32840, SmB9_35450, SmB9_37070.
- O-1-Alk-1-enyl-2-acyl-sn-glycero-3-phosphoethanolamine <=> 1-Alkenyl-2-acylglycerol. O-1-Alk-1-enyl-2-acyl-sn-glycero-3-phosphoethanolamine + H2O <=> 1-Alkenyl-2-acylglycerol + Ethanolamine phosphate (R07381, EC 3.1.4.3). Catalysed by phospholipase C: plcN.
- 3-(3-Hydroxyphenyl)propanoic acid <=> 3-(2,3-Dihydroxyphenyl)propanoate. 3-(3-Hydroxyphenyl)propanoic acid + Oxygen + NADH + H+ <=> 3-(2,3-Dihydroxyphenyl)propanoate + H2O + NAD+ (R06786, EC 1.14.13.127). Catalysed by 3-(3-hydroxy-phenyl)propionate hydroxylase: SmB9_08720.
- Phenylpropanoate <=> cis-3-(Carboxy-ethyl)-3,5-cyclo-hexadiene-1,2-diol. Phenylpropanoate + Oxygen + NADH + H+ <=> cis-3-(Carboxy-ethyl)-3,5-cyclo-hexadiene-1,2-diol + NAD+ (R06782, EC 1.14.12.19). Catalysed by 3-phenylpropionate/trans-cinnamate dioxygenase ferredoxin reductase component: SmB9_27880.
- 5-Hydroxyindoleacetaldehyde <=> 5-Hydroxyindoleacetate. 5-Hydroxyindoleacetaldehyde + NAD+ + H2O <=> 5-Hydroxyindoleacetate + H+ + NADH (R04903, EC 1.2.1.3). Catalysed by aldehyde dehydrogenase (NAD+): SmB9_11360, SmB9_17560, aldA, SmB9_32880.
- L-Selenocystathionine <=> Selenohomocysteine. L-Selenocystathionine + H2O <=> Selenohomocysteine + Ammonia + Pyruvate (R04941, EC 4.4.1.13). Catalysed by cysteine-S-conjugate beta-lyase: metC.
- Selenohomocysteine <=> L-Selenomethionine. Selenohomocysteine + 5-Methyltetrahydropteroyltri-L-glutamate <=> L-Selenomethionine + Tetrahydropteroyltri-L-glutamate (R09365, EC 2.1.1.13, 2.1.1.14). Catalysed by 5-methyltetrahydrofolate--homocysteine methyltransferase: SmB9_22440, SmB9_22450; 5-methyltetrahydropteroyltriglutamate--homocysteine methyltransferase: metE.
- L-Selenomethionine <=> Methaneselenol. L-Selenomethionine + H2O <=> Methaneselenol + Ammonia + 2-Oxobutanoate (R04770, EC 4.4.1.11). Catalysed by methionine-gamma-lyase: mdeA.
- L-Selenomethionine <=> Selenomethionyl-tRNA(Met). ATP + L-Selenomethionine + tRNA(Met) <=> AMP + Diphosphate + Selenomethionyl-tRNA(Met) (R04773, EC 6.1.1.10). Catalysed by methionyl-tRNA synthetase: metG (SmB9_26550).
- Guanosine 3'-phosphate <=> Guanosine. Guanosine 3'-phosphate + H2O <=> Guanosine + Orthophosphate (R02148, EC 3.1.3.6). Catalysed by 5'/3'-nucleotidase: surE.
- trans-3-Chloroacrylic acid <=> trans-3-Chloroallyl aldehyde. trans-3-Chloroallyl aldehyde + H2O <=> trans-3-Chloroacrylic acid + 2 H+ (R05237, EC 1.2.1.3). Catalysed by aldehyde dehydrogenase (NAD+): SmB9_11360, SmB9_17560, aldA, SmB9_32880.
- trans-3-Chloroallyl aldehyde <=> trans-3-Chloro-2-propene-1-ol. trans-3-Chloro-2-propene-1-ol + NAD+ <=> trans-3-Chloroallyl aldehyde + NADH + H+ (R05233, EC 1.1.1.1). Catalysed by S-(hydroxymethyl)glutathione dehydrogenase / alcohol dehydrogenase: adhC.
- trans-3-Chloro-2-propene-1-ol <=> trans-1,3-Dichloropropene. trans-1,3-Dichloropropene + H2O <=> trans-3-Chloro-2-propene-1-ol + Hydrochloric acid (R05367, EC 3.8.1.5). Catalysed by haloalkane dehalogenase: dhaA (SmB9_00360).
- cis-3-Chloroacrylic acid <=> cis-3-Chloroallyl aldehyde. cis-3-Chloroallyl aldehyde + H2O <=> cis-3-Chloroacrylic acid + 2 H+ (R05238, EC 1.2.1.3). Catalysed by aldehyde dehydrogenase (NAD+): SmB9_11360, SmB9_17560, aldA, SmB9_32880.
- cis-3-Chloroallyl aldehyde <=> cis-3-Chloro-2-propene-1-ol. cis-3-Chloro-2-propene-1-ol + NAD+ <=> cis-3-Chloroallyl aldehyde + NADH + H+ (R05234, EC 1.1.1.1). Catalysed by S-(hydroxymethyl)glutathione dehydrogenase / alcohol dehydrogenase: adhC.
- cis-3-Chloro-2-propene-1-ol <=> cis-1,3-Dichloropropene. cis-1,3-Dichloropropene + H2O <=> cis-3-Chloro-2-propene-1-ol + Hydrochloric acid (R05368, EC 3.8.1.5). Catalysed by haloalkane dehalogenase: dhaA.
- Chloroacetic acid <=> Chloroacetaldehyde. Chloroacetaldehyde + NAD+ + H2O <=> Chloroacetic acid + NADH + H+ (R05286, EC 1.2.1.3). Catalysed by aldehyde dehydrogenase (NAD+): SmB9_11360, SmB9_17560, aldA, SmB9_32880.
- 2-Chloroethanol <=> 1,2-Dichloroethane. 1,2-Dichloroethane + H2O <=> 2-Chloroethanol + Hydrochloric acid (R05284, EC 3.8.1.5). Catalysed by haloalkane dehalogenase: dhaA.
- Chloroacetic acid <=> Glycolate. Chloroacetic acid + H2O <=> Glycolate + Hydrochloric acid (R05287, EC 3.8.1.2). Catalysed by 2-haloacid dehalogenase: SmB9_11050, hadL_1 (SmB9_17430), hadL_2 (SmB9_17480).
- Adipyl-CoA <=> 5-Carboxy-2-pentenoyl-CoA. Adipyl-CoA + FAD <=> 5-Carboxy-2-pentenoyl-CoA + FADH2 (R06943, EC 1.3.99.-). Catalysed by acyl-CoA dehydrogenase: SmB9_20460.
- 2-Chloromaleylacetate <=> 2-Maleylacetate. 2-Chloromaleylacetate + NADH <=> 2-Maleylacetate + NAD+ + Cl- (R05355, EC 1.3.1.32). Catalysed by maleylacetate reductase: SmB9_21830.
- cis-2-Chloro-4-carboxymethylenebut-2-en-1,4-olide <=> 2-Chloromaleylacetate. cis-2-Chloro-4-carboxymethylenebut-2-en-1,4-olide + H2O <=> 2-Chloromaleylacetate (R05511, EC 3.1.1.45). Catalysed by carboxymethylenebutenolidase: SmB9_24480.
- L-Allothreonine <=> Glycine. L-Allothreonine <=> Glycine + Acetaldehyde (R06171, EC 4.1.2.48). Catalysed by threonine aldolase: SmB9_05010, SmB9_09560.
- (R,R)-Tartaric acid <=> 2-Hydroxy-3-oxosuccinate. (R,R)-Tartaric acid + NAD+ <=> 2-Hydroxy-3-oxosuccinate + NADH + H+ (R06180, EC 1.1.1.93). Catalysed by tartrate dehydrogenase/decarboxylase / D-malate dehydrogenase: SmB9_17390.
- 4'-Hydroxyacetophenone <=> 4-Hydroxyphenyl acetate. 4'-Hydroxyacetophenone + NADPH + H+ + Oxygen <=> 4-Hydroxyphenyl acetate + NADP+ + H2O (R06892, EC 1.14.13.84). Catalysed by 4-hydroxyacetophenone monooxygenase: SmB9_21780, SmB9_37040.
- 1-(1-Alkenyl)-sn-glycero-3-phosphoethanolamine <=> O-1-Alk-1-enyl-2-acyl-sn-glycero-3-phosphoethanolamine. O-1-Alk-1-enyl-2-acyl-sn-glycero-3-phosphoethanolamine + H2O <=> 1-(1-Alkenyl)-sn-glycero-3-phosphoethanolamine + Carboxylate (R07379, EC 3.1.1.4). Catalysed by phospholipase A1/A2: SmB9_25800.
- 4-Fluoromuconolactone <=> 2-Maleylacetate. 4-Fluoromuconolactone + H2O <=> 2-Maleylacetate + Hydrofluoric acid (R08121, EC 3.1.1.45). Catalysed by carboxymethylenebutenolidase: SmB9_24480.
- 2-Furoyl-CoA <=> S-(5-Hydroxy-2-furoyl)-CoA. 2-Furoyl-CoA + Acceptor + H2O <=> S-(5-Hydroxy-2-furoyl)-CoA + Reduced acceptor (R02987, EC 1.3.99.8). Catalysed by 2-furoyl-CoA dehydrogenase FAD binding subunit: SmB9_31320.
- (S)-2-Aminobutanoate <=> 2-Oxobutanoate. (S)-2-Aminobutanoate + 2-Oxoglutarate <=> 2-Oxobutanoate + L-Glutamate (R10991, EC 2.6.1.42). Catalysed by branched-chain amino acid aminotransferase: ilvE.
- (S)-2-Aminobutanoate <=> gamma-L-Glutamyl-L-2-aminobutyrate. ATP + L-Glutamate + (S)-2-Aminobutanoate <=> ADP + Orthophosphate + gamma-L-Glutamyl-L-2-aminobutyrate (R10993, EC 6.3.2.2). Catalysed by glutamate---cysteine ligase: gsh1.
- gamma-L-Glutamyl-L-2-aminobutyrate <=> Ophthalmate. ATP + gamma-L-Glutamyl-L-2-aminobutyrate + Glycine <=> ADP + Orthophosphate + Ophthalmate (R10994, EC 6.3.2.3). Catalysed by glutathione synthase: gshB.
- Acyl-[acyl-carrier protein] <=> Acyl phosphate. Acyl-[acyl-carrier protein] + Orthophosphate <=> Acyl phosphate + Acyl-carrier protein (R12240, EC 2.3.1.274). Catalysed by phosphate acyltransferase: plsX (SmB9_28690).
- Acyl-[acyl-carrier protein] + Malonyl-[acyl-carrier protein] <=> 3-Oxoacyl-[acyl-carrier protein] + CO2 + Acyl-carrier protein (R02768, EC 2.3.1.179). Catalysed by 3-oxoacyl-[acyl-carrier-protein] synthase II: fabF.
- 1,3,4,6-Tetrachloro-1,4-cyclohexadiene + H2O <=> 2,4,5-Trichloro-2,5-cyclohexadiene-1-ol + Hydrochloric acid (R05369, EC 3.8.1.5). Catalysed by haloalkane dehalogenase: dhaA.
- 2,4,5-Trichloro-2,5-cyclohexadiene-1-ol + H2O <=> 2,5-Dichloro-2,5-cyclohexadiene-1,4-diol + Hydrochloric acid (R05370, EC 3.8.1.5). Catalysed by haloalkane dehalogenase: dhaA.

[Other genes on the map]
- SmB9_03450: cytochrome c oxidase, cbb3-type subunit I [K00404; EC 7.1.1.9]
- SmB9_03460: cytochrome c oxidase, cbb3-type subunit II [K00405]
- ccoP (SmB9_03480): Cbb3-type cytochrome c oxidase subunit CcoP [K00406]
- SmB9_03470: hypothetical protein [K00407]
- SmB9_04560: ubiquinol-cytochrome c reductase iron-sulfur subunit [K00411; EC 7.1.1.8]
- SmB9_04550: cytochrome b [K00412]
- SmB9_04540: cytochrome c [K00413]
- atpB (SmB9_23100): ATP synthase subunit a [K02108]
- atpF2 (SmB9_23120): ATP synthase subunit b 2 [K02109]
- SmB9_23130: hypothetical protein [K02109]
- SmB9_23110: F0F1 ATP synthase subunit C [K02110]
- atpA (SmB9_15200): ATP synthase subunit alpha [K02111; EC 7.1.2.2, 7.2.2.1]
- atpD (SmB9_15180): ATP synthase subunit beta [K02112; EC 7.1.2.2, 7.2.2.1]
- atpH (SmB9_15210): ATP synthase subunit delta [K02113]
- atpC (SmB9_15170): ATP synthase epsilon chain [K02114]
- atpG (SmB9_15190): ATP synthase gamma chain [K02115]
- SmB9_11450: hypothetical protein [K02258]
- coxA (SmB9_11430): cytochrome c oxidase subunit 1 [K02274; EC 7.1.1.9]
- SmB9_11420: hypothetical protein [K02275; EC 7.1.1.9]
- coxC (SmB9_11460): cytochrome c oxidase subunit III [K02276; EC 7.1.1.9]
- SmB9_35400: peptidoglycan glycosyltransferase [K03587; EC 3.4.16.4]
- mtgA (SmB9_21150): monofunctional biosynthetic peptidoglycan transglycosylase [K03814; EC 2.4.99.28]
- pbpC (SmB9_07690): penicillin-binding protein [K05366; EC 2.4.99.28, 3.4.16.4]
- SmB9_23680: penicillin-binding protein 1A [K05366; EC 2.4.99.28, 3.4.16.4]
- SmB9_28370: hypothetical protein [K05366; EC 2.4.99.28, 3.4.16.4]
- pbpA (SmB9_23540): peptidoglycan glycosyltransferase [K05515; EC 3.4.16.4]
- SmB9_26580: D-alanyl-D-alanine carboxypeptidase [K07258; EC 3.4.16.4]
- SmB9_02160: hypothetical protein [K08738]
- cycM (SmB9_22230): cytochrome c homolog [K08738]
- SmB9_26220: cytochrome c [K08738]
- SmB9_34930: ceramide reductase [K28561; EC 1.-.-.-]

This pathway is Metabolic pathways - Sphingosinicella microcystinivorans.
KEGG pathway smic01100

[Modules complete in this genome]
- Valine/isoleucine biosynthesis, pyruvate => valine / 2-oxobutanoate => isoleucine (M00019)
- Serine biosynthesis, glycerate-3P => serine (M00020)
- Cysteine biosynthesis, serine => cysteine (M00021)
- Shikimate pathway, phosphoenolpyruvate + erythrose-4P => chorismate (M00022)
- Tryptophan biosynthesis, chorismate => tryptophan (M00023)
- Phenylalanine biosynthesis, chorismate => phenylpyruvate => phenylalanine (M00024)
- Tetrahydrofolate biosynthesis, GTP => THF (M00126)
- Histidine biosynthesis, PRPP => histidine (M00026)
- Ornithine biosynthesis, glutamate => ornithine (M00028)
- De novo purine biosynthesis, PRPP + glutamine => IMP (M00048)
- Adenine ribonucleotide biosynthesis, IMP => ADP,ATP (M00049)
- Guanine ribonucleotide biosynthesis, IMP => GDP,GTP (M00050)
- Pyrimidine ribonucleotide biosynthesis, UMP => UDP/UTP,CDP/CTP (M00052)
- Cytochrome c oxidase, cbb3-type (M00156)
- Deoxyribonucleotide biosynthesis, ADP/GDP/CDP/UDP => dATP/dGTP/dCTP/dUTP (M00053)
- Leucine degradation, leucine => acetoacetate + acetyl-CoA (M00036)
- Tyrosine biosynthesis, chorismate => arogenate => tyrosine (M00040)
- beta-Oxidation, acyl-CoA synthesis (M00086)
- Tyrosine degradation, tyrosine => homogentisate (M00044)
- Histidine degradation, histidine => N-formiminoglutamate => glutamate (M00045)
- NADH:quinone oxidoreductase, prokaryotes (M00144)
- Succinate dehydrogenase, prokaryotes (M00149)
- Citrate cycle, first carbon oxidation, oxaloacetate => 2-oxoglutarate (M00010)
- Citrate cycle, second carbon oxidation, 2-oxoglutarate => oxaloacetate (M00011)
- Glyoxylate cycle (M00012)
- Glycolysis, core module involving three-carbon compounds (M00002)
- Gluconeogenesis, oxaloacetate => fructose-6P (M00003)
- PRPP biosynthesis, ribose-5P => PRPP (M00005)
- Glycolysis (Embden-Meyerhof pathway), glucose => pyruvate (M00001)
- NAD biosynthesis, aspartate => quinolinate => NAD (M00115)
- Glutathione biosynthesis, glutamate => glutathione (M00118)
- Pentose phosphate pathway, non-oxidative phase, fructose-6P => ribose-5P (M00007)
- Citrate cycle (TCA cycle, Krebs cycle) (M00009)
- Proline biosynthesis, glutamate => proline (M00015)
- Lysine biosynthesis, succinyl-DAP pathway, aspartate => lysine (M00016)
- Threonine biosynthesis, aspartate => homoserine => threonine (M00018)
- Coenzyme A biosynthesis, pantothenate => CoA (M00120)
- Biotin biosynthesis, pimeloyl-ACP/CoA => biotin (M00123)
- Lycopene biosynthesis, geranylgeranyl-PP => lycopene (M00097)
- Propanoyl-CoA metabolism, propanoyl-CoA => succinyl-CoA (M00741)
- Cytochrome bc1 complex respiratory unit (M00151)
- Cytochrome c oxidase, prokaryotes (M00155)
- Glycine cleavage system (M00621)
- Isoleucine biosynthesis, threonine => 2-oxobutanoate => isoleucine (M00570)
- F-type ATPase, prokaryotes and chloroplasts (M00157)
- Leucine biosynthesis, 2-oxoisovalerate => 2-oxoisocaproate (M00432)
- Fatty acid biosynthesis, initiation (M00082)
- Fatty acid biosynthesis, elongation (M00083)
- CAM (Crassulacean acid metabolism), dark (M00168)
- Pyruvate oxidation, pyruvate => acetyl-CoA (M00307)
- beta-Oxidation (M00087)
- Phosphatidylcholine (PC) biosynthesis, PE => PC (M00091)
- Phosphatidylethanolamine (PE) biosynthesis, PA => PS => PE (M00093)
- CAM (Crassulacean acid metabolism), light (M00169)
- Arginine biosynthesis, ornithine => arginine (M00844)
- Lipoic acid biosynthesis, plants and bacteria, octanoyl-ACP => dihydrolipoyl-E2/H (M00881)
- Molybdenum cofactor biosynthesis, GTP => molybdenum cofactor (M00880)
- Pyrimidine deoxyribonucleotide biosynthesis, UDP => dTTP (M00938)
- Proline degradation, proline => glutamate (M00970)
- UDP-GlcNAc biosynthesis, prokaryotes, Fru-6P => UDP-GlcNAc (M00909)
- UDP-MurNAc biosynthesis, Fru-6P => UDP-MurNAc (M00995)
- UDP-GlcA/GalA biosynthesis, UDP-Glc => UDP-GlcA => UDP-GalA (M00999)
- Zeaxanthin biosynthesis, lycopene => beta-carotene => zeaxanthin (M01045)
- Methylcitrate cycle (M00982)

[Related pathways]
- Glycolysis / Gluconeogenesis; Citrate cycle (TCA cycle); Pentose phosphate pathway; Pentose and glucuronate interconversions; Fructose and mannose metabolism; Galactose metabolism; Ascorbate and aldarate metabolism; Fatty acid biosynthesis; Fatty acid degradation; Steroid biosynthesis; Ubiquinone and other terpenoid-quinone biosynthesis; Oxidative phosphorylation; Arginine biosynthesis; Purine metabolism; Pyrimidine metabolism; Alanine, aspartate and glutamate metabolism; Glycine, serine and threonine metabolism; Monobactam biosynthesis; Cysteine and methionine metabolism; Valine, leucine and isoleucine degradation; Valine, leucine and isoleucine biosynthesis; Lysine biosynthesis; Lysine degradation; Penicillin and cephalosporin biosynthesis; Arginine and proline metabolism; Carbapenem biosynthesis; Histidine metabolism; Tyrosine metabolism; Phenylalanine metabolism; Chlorocyclohexane and chlorobenzene degradation; Benzoate degradation; Fluorobenzoate degradation; Tryptophan metabolism; Phenylalanine, tyrosine and tryptophan biosynthesis; Novobiocin biosynthesis; beta-Alanine metabolism; Taurine and hypotaurine metabolism; Selenocompound metabolism; Cyanoamino acid metabolism; D-Amino acid metabolism; Glutathione metabolism; Starch and sucrose metabolism; Amino sugar and nucleotide sugar metabolism; Streptomycin biosynthesis; O-Antigen nucleotide sugar biosynthesis; O-Antigen repeat unit biosynthesis; Exopolysaccharide biosynthesis; Peptidoglycan biosynthesis; Teichoic acid biosynthesis; Glycerolipid metabolism; Inositol phosphate metabolism; Glycerophospholipid metabolism; Ether lipid metabolism; alpha-Linolenic acid metabolism; Sphingolipid metabolism; Pyruvate metabolism; Toluene degradation; Chloroalkane and chloroalkene degradation; Naphthalene degradation; Aminobenzoate degradation; Glyoxylate and dicarboxylate metabolism; Nitrotoluene degradation; Propanoate metabolism; Styrene degradation; Butanoate metabolism; C5-Branched dibasic acid metabolism; One carbon pool by folate; Methane metabolism; Carbon fixation by Calvin cycle; Other carbon fixation pathways; Thiamine metabolism; Riboflavin metabolism; Vitamin B6 metabolism; Nicotinate and nicotinamide metabolism; Pantothenate and CoA biosynthesis; Biotin metabolism; Lipoic acid metabolism; Folate biosynthesis; Porphyrin metabolism; Terpenoid backbone biosynthesis; Limonene degradation; Carotenoid biosynthesis; Pinene, camphor and geraniol degradation; Nitrogen metabolism; Sulfur metabolism; Caprolactam degradation; Steroid degradation; Biosynthesis of various plant secondary metabolites; Biosynthesis of unsaturated fatty acids
